Folate biosynthesis - Agathobacter rectalis DSM 17629
KEGG pathway ert00790
Organism: Agathobacter rectalis DSM 17629 (Prokaryotes > Bacteria > Clostridia > Agathobacter)
Projected from a reference pathway through KEGG orthologs, so not all of it need apply to this organism.
Class: Metabolism > Metabolism of cofactors and vitamins

Reactions
- Dihydropteroate => Dihydrofolate. ATP + Dihydropteroate + L-Glutamate <=> ADP + Orthophosphate + Dihydrofolate (R02237, EC 6.3.2.12, 6.3.2.17). Catalysed by dihydrofolate synthase / folylpolyglutamate synthase: EUR_27460.
- Dihydrofolate <=> Tetrahydrofolate. Tetrahydrofolate + NAD+ <=> Dihydrofolate + NADH + H+ (R00936, EC 1.5.1.3). Catalysed by dihydrofolate reductase: EUR_22730.
- Dihydrofolate <=> Tetrahydrofolate. Tetrahydrofolate + NADP+ <=> Dihydrofolate + NADPH + H+ (R00939, EC 1.5.1.3). Catalysed by dihydrofolate reductase: EUR_22730.
- GTP => 2,5-Diamino-6-(5-phospho-D-ribosylamino)pyrimidin-4(3H)-one. GTP + 4 H2O <=> Formate + 2,5-Diamino-6-(5-phospho-D-ribosylamino)pyrimidin-4(3H)-one + 2 Orthophosphate (R00425, EC 3.5.4.25). Catalysed by 3,4-dihydroxy 2-butanone 4-phosphate synthase / GTP cyclohydrolase II: EUR_06270.
- GTP => (8S)-3',8-Cyclo-7,8-dihydroguanosine 5'-triphosphate. GTP + S-Adenosyl-L-methionine + Reduced acceptor <=> (8S)-3',8-Cyclo-7,8-dihydroguanosine 5'-triphosphate + 5'-Deoxyadenosine + L-Methionine + Acceptor (R09394, EC 4.1.99.22). Catalysed by GTP 3',8-cyclase: EUR_05950.
- Molybdopterin => Adenylated molybdopterin. ATP + Molybdopterin <=> Diphosphate + Adenylated molybdopterin (R09726, EC 2.7.7.75). Catalysed by molybdopterin adenylyltransferase: EUR_05930.
- Dihydrofolate <=> Folate. Dihydrofolate + NAD+ <=> Folate + NADH + H+ (R02235, EC 1.5.1.3). Catalysed by dihydrofolate reductase: EUR_22730.
- Folate => Tetrahydrofolate. Tetrahydrofolate + 2 NAD+ <=> Folate + 2 NADH + 2 H+ (R00937, EC 1.5.1.3). Catalysed by dihydrofolate reductase: EUR_22730.
- Tetrahydrofolate <=> THF-L-glutamate. ATP + Tetrahydrofolate + L-Glutamate <=> ADP + Orthophosphate + THF-L-glutamate (R00942, EC 6.3.2.17). Catalysed by dihydrofolate synthase / folylpolyglutamate synthase: EUR_27460.
- Folate => Tetrahydrofolate. Tetrahydrofolate + 2 NADP+ <=> Folate + 2 NADPH + 2 H+ (R00940, EC 1.5.1.3). Catalysed by dihydrofolate reductase: EUR_22730.
- Dihydrofolate <=> Folate. Dihydrofolate + NADP+ <=> Folate + NADPH + H+ (R02236, EC 1.5.1.3). Catalysed by dihydrofolate reductase: EUR_22730.
- 7,8-Dihydrobiopterin => Tetrahydrobiopterin. Tetrahydrobiopterin + NADP+ <=> 7,8-Dihydrobiopterin + NADPH + H+ (R11765, EC 1.5.1.3). Catalysed by dihydrofolate reductase: EUR_22730.
- Molybdoenzyme molybdenum cofactor => Cytidylyl molybdenum cofactor. Molybdoenzyme molybdenum cofactor + CTP <=> Cytidylyl molybdenum cofactor + Diphosphate (R11582, EC 2.7.7.76). Catalysed by molybdenum cofactor cytidylyltransferase: EUR_06070.
- THF-polyglutamate <=> THF-polyglutamate. ATP + THF-polyglutamate(n) + L-Glutamate <=> ADP + Orthophosphate + THF-polyglutamate(n+1) (R04241, EC 6.3.2.17). Catalysed by dihydrofolate synthase / folylpolyglutamate synthase: EUR_27460.
